AGORA2 Escherichia coli MP021017 1: Valine, leucine, and isoleucine metabolism
Organism: Escherichia coli MP021017 1
33 reactions and 38 genes.

1. acyl-CoA dehydrogenase (Isobutiryl-CoA) (ACOADH2), EC 1.3.8.1
   2 isobutyryl-CoA(4-) + O2 -> 2 2-Methylprop-2-enoyl-CoA + 2 H2O  (cytosol)
   Genes: ECMP0210171_RS03430

2. (2S)-alpha-Leucine 2,3-aminomutase (ALAM)
   L-leucine <-> (3R)-beta-Leucine  (cytosol)
   Genes: ECMP0210171_RS13840

3. dihydroxy-acid dehydratase (2,3-dihydroxy-3-methylbutanoate) (DHAD1), EC 4.2.1.9
   (R)-2,3-Dihydroxy-3-methylbutanoate -> 3-methyl-2-oxobutanoate + H2O  (cytosol)
   Genes: 1116057.3.4507.peg

4. 3-methyl-2-oxobutanoate synthase (3MOBS), EC 2.3.3.13, 4.1.3.12
   3-Carboxy-3-hydroxy-4-methylpentanoate + CoA + H+ <-> 3-methyl-2-oxobutanoate + Acetyl-CoA + H2O  (cytosol)
   Genes: 1116057.3.277.peg

5. Valine Transaminase (VALTA), EC 2.6.1.42, 2.6.1.6
   2-Oxoglutarate + L-valine <-> 3-methyl-2-oxobutanoate + L-glutamate  (cytosol)
   Genes: 1116057.3.4506_18.peg

6. Valine-pyruvate aminotransferase, reversible (VPAMTr), EC 2.6.1.66
   Pyruvate + L-valine <-> 3-methyl-2-oxobutanoate + L-alanine  (cytosol)
   Genes: 1116057.3.4232.peg

7. Isoleucine Transaminase (ILETA), EC 2.6.1.42
   2-Oxoglutarate + L-isoleucine <-> 3-methyl-2-oxopentanoate + L-glutamate  (cytosol)
   Genes: 1116057.3.4506_18.peg

8. 2-oxoisovalerate dehydrogenase (acylating; 3-methyl-2-oxopentanoate) (OIVD3), EC 1.2.1.25
   3-methyl-2-oxopentanoate + CoA + NAD+ -> 2-methylbutanoyl-CoA(4-) + CO2 + NADH  (cytosol)

9. (S)-2-methylbutanoyl-CoA:oxygen 2,3-oxidoreductase (ACOAD20), EC 1.3.8.1
   2 2-methylbutanoyl-CoA(4-) + O2 -> 2 2-methylcrotonoyl-CoA(4-) + 2 H2O  (cytosol)
   Genes: ECMP0210171_RS03430

10. Leucine Transaminase (LEUTA), EC 2.6.1.42, 2.6.1.6, 2.6.1.67
   2-Oxoglutarate + L-leucine <-> 4-methyl-2-oxopentanoate + L-glutamate  (cytosol)
   Genes: 1116057.3.4506_18.peg

11. 2-oxoisovalerate dehydrogenase (acylating; 4-methyl-2-oxopentaoate) (OIVD1r), EC 1.2.1.25
   4-methyl-2-oxopentanoate + CoA + NAD+ <-> CO2 + Isovaleryl-CoA + NADH  (cytosol)

12. 3-Methylbutanoyl-CoA:(acceptor) 2,3-oxidoreductase (ACOAD8), EC 1.3.8.4
   FAD + Isovaleryl-CoA <-> 3-methylbut-2-enoyl-CoA(4-) + FADH2  (cytosol)
   Genes: WP_001412132.1

13. 3 hydroxyisobutyrate dehydrogenase (HIBD), EC 1.1.1.31
   3-hydroxy-2-methylpropanoate + NAD+ -> 2-methyl-3-oxopropanoate + H+ + NADH  (cytosol)
   Genes: ECMP0210171_RS22980 or ECMP0210171_RS14210

14. (2R,3S)-3-methylmalate:NAD+ oxidoreductase (IPMD2)
   D-erythro-3-Methylmalate + NAD+ -> 2-Oxobutanoate + CO2 + NADH  (cytosol)
   Genes: 1116057.3.276.peg

15. (S)-2-Aceto-2-hydroxybutanoate pyruvate-lyase (carboxylating) (ACHBPL), EC 2.2.1.6
   2-Oxobutanoate + Hydroxy ethyl Thiamin diphosphate <-> (S)-2-Aceto-2-hydroxybutanoate + Thiamine diphosphate  (cytosol)
   Genes: 1116057.3.283_6.peg or 1116057.3.284_7.peg or 1116057.3.4433_7.peg or 1116057.3.4434_6.peg or 1116057.3.4504_6.peg or 1116057.3.4505_7.peg

16. (S)-2-Aceto-2-hydroxybutanoate isomerase (2AHBUTI), EC 1.1.1.86, 5.4.99.3
   (S)-2-Aceto-2-hydroxybutanoate <-> (R)-3-Hydroxy-3-methyl-2-oxopentanoate  (cytosol)
   Genes: (WP_001295253.1 or ECMP0210171_RS22610) or (WP_001295253.1 or ECMP0210171_RS22610)

17. (R)-2,3-Dihydroxy-3-methylpentanoate:NADP+ oxidoreductase (23DHMPO), EC 1.1.1.86
   (R)-2,3-Dihydroxy-3-methylpentanoate + NADP+ <-> (R)-3-Hydroxy-3-methyl-2-oxopentanoate + H+ + NADPH  (cytosol)
   Genes: (ECMP0210171_RS22610 or WP_001295253.1) or (WP_001295253.1 or ECMP0210171_RS22610)

18. ketol-acid reductoisomerase (2-Acetolactate) (KARA2), EC 1.1.1.86
   (S)-2-Aceto-2-hydroxybutanoate + H+ + NADPH <-> (R)-2,3-Dihydroxy-3-methylpentanoate + NADP+  (cytosol)
   Genes: 1116057.3.4510.peg

19. Dihydroxy-acid dehydratase (2,3-dihydroxy-3-methylpentanoate) (DHAD2), EC 4.2.1.9
   (R)-2,3-Dihydroxy-3-methylpentanoate -> 3-methyl-2-oxopentanoate + H2O  (cytosol)
   Genes: 1116057.3.4507.peg

20. pyruvatethiamin diphosphate acetaldehydetransferase (ACLS_a), EC 2.2.1.6
   H+ + Pyruvate + Thiamine diphosphate -> CO2 + Hydroxy ethyl Thiamin diphosphate  (cytosol)
   Genes: ((ECMP0210171_RS22580 or ECMP0210171_RS01435 or ECMP0210171_RS22190) and (ECMP0210171_RS22185 or ECMP0210171_RS01440 or ECMP0210171_RS22585 or WP_001300383.1)) or (ECMP0210171_RS01620 or WP_000003820.1) or WP_000168461.1

21. 2-Acetolactate pyruvate-lyase (carboxylating) (ACLS_b), EC 2.2.1.6
   (S)-2-Acetolactate + Thiamine diphosphate <-> Hydroxy ethyl Thiamin diphosphate + Pyruvate  (cytosol)
   Genes: 1116057.3.283_6.peg or 1116057.3.284_7.peg or 1116057.3.4433_7.peg or 1116057.3.4434_6.peg or 1116057.3.4504_6.peg or 1116057.3.4505_7.peg

22. acetolactate synthase (ACLS), EC 2.2.1.6
   H+ + 2 Pyruvate -> (S)-2-Acetolactate + CO2  (cytosol)
   Genes: WP_000168461.1

23. (S)-2-Acetolactate isomerase (ALACI), EC 5.4.99.3, 1.1.1.86
   (S)-2-Acetolactate <-> 2-Oxo-3-hydroxyisovalerate  (cytosol)
   Genes: 1116057.3.4510.peg

24. ketol-acid reductoisomerase (2,3-dihydroxy-3-methylbutanoate) (KARA3), EC 1.1.1.86
   (R)-2,3-Dihydroxy-3-methylbutanoate + NADP+ <-> 2-Oxo-3-hydroxyisovalerate + H+ + NADPH  (cytosol)
   Genes: 1116057.3.4510.peg

25. ketol-acid reductoisomerase (2,3-dihydroxy-3-methylbutanoate) (KARA1), EC 1.1.1.86
   (R)-2,3-Dihydroxy-3-methylbutanoate + NADP+ <-> (S)-2-Acetolactate + H+ + NADPH  (cytosol)
   Genes: 1116057.3.4510.peg

26. Lipoamide synthase (LPAMS), EC 1.2.4.1
   S-Acetyldihydrolipoamide + Thiamine diphosphate -> Hydroxy ethyl Thiamin diphosphate + lipoamide  (cytosol)
   Genes: WP_000003820.1 or ECMP0210171_RS01620

27. 3-isopropylmalate dehydrogenase (EC 1.1.1.85) (IPMDr)
   3-Carboxy-2-hydroxy-4-methylpentanoate + NAD+ <-> 3-Carboxy-4-methyl-2-oxopentanoate + H+ + NADH  (cytosol)
   Genes: 1116057.3.276.peg

28. 2-Oxo-4-methyl-3-carboxypentanoate decarboxylation (OMCDC), EC 1.1.1.85
   3-Carboxy-4-methyl-2-oxopentanoate + H+ -> 4-methyl-2-oxopentanoate + CO2  (cytosol)

29. 3-isopropylmalate dehydratase (IPPMIa), EC 4.2.1.33
   3-Carboxy-2-hydroxy-4-methylpentanoate <-> 2-Isopropylmaleate + H2O  (cytosol)
   Genes: 1116057.3.274_16.peg or 1116057.3.275_15.peg

30. 2-isopropylmalate hydratase (IPPMIb), EC 4.2.1.33
   2-Isopropylmaleate + H2O <-> 3-Carboxy-3-hydroxy-4-methylpentanoate  (cytosol)
   Genes: 1116057.3.274_16.peg or 1116057.3.275_15.peg

31. 2-Methylacetyl-CoA thiolase (MACCOAT), EC 2.3.1.16
   2-methylacetoacetyl-CoA(4-) + CoA -> Acetyl-CoA + Propanoyl-CoA  (cytosol)
   Genes: ECMP0210171_RS22975 or ECMP0210171_RS14215 or ECMP0210171_RS13625 or WP_000438729.1 or WP_001410657.1

32. Methylmalonyl Coenzyme A Decarboxylase (MMCD), EC 4.1.1.9
   H+ + (S)-methylmalonyl-CoA(5-) -> CO2 + Propanoyl-CoA  (cytosol)
   Genes: WP_000122080.1 or ECMP0210171_RS17850

33. (2R,3S)-2-methylmalyl-CoA hydro-lyase (2-methylfumaryl-CoA-forming) (MMCOAHL)
   L-erythro-3-Methylmalyl-CoA <-> H2O + H+ + Mesaconyl-CoA  (cytosol)
   Genes: ECMP0210171_RS22980 or ECMP0210171_RS14210

Genes: ECMP0210171_RS22610, WP_001295253.1, 1116057.3.277.peg, 1116057.3.283_6.peg, 1116057.3.284_7.peg, 1116057.3.4433_7.peg, 1116057.3.4434_6.peg, 1116057.3.4504_6.peg, 1116057.3.4505_7.peg, WP_000168461.1, ECMP0210171_RS22580, ECMP0210171_RS01435, ECMP0210171_RS22190, ECMP0210171_RS22185, ECMP0210171_RS01440, ECMP0210171_RS22585, WP_001300383.1, ECMP0210171_RS01620, WP_000003820.1, ECMP0210171_RS03430, WP_001412132.1, 1116057.3.4510.peg, ECMP0210171_RS13840, 1116057.3.4507.peg, ECMP0210171_RS22980, ECMP0210171_RS14210, 1116057.3.4506_18.peg, 1116057.3.276.peg, 1116057.3.274_16.peg, 1116057.3.275_15.peg, ECMP0210171_RS22975, ECMP0210171_RS14215, ECMP0210171_RS13625, WP_000438729.1, WP_001410657.1, WP_000122080.1, ECMP0210171_RS17850, 1116057.3.4232.peg